A KEGG organism pathway
Organism: Dyella sp. GSA-30 (Prokaryotes > Bacteria > other Gammaproteobacteria > Dyella) (part 5 of 8)
Genes are placed on KEGG's reference pathway by orthology. The organism may not use every step.

## Reaction sequence 70
(5) Adenylated molybdopterin <=> Molybdoenzyme molybdenum cofactor. Adenylated molybdopterin + Molybdate <=> Molybdoenzyme molybdenum cofactor + AMP + H2O (R09735, EC 2.10.1.1). Catalysed by molybdopterin molybdotransferase: moeA_1 (DYGSA30_28890), moeA_2 (DYGSA30_33810).

## Reaction sequence 71 (genes listed for only part of it)
(1) AMP <=> IMP. Reaction R00181. No gene is listed for this step.
(2) IMP <=> Inosine. IMP + H2O <=> Inosine + Orthophosphate (R01126, EC 3.1.3.5). Catalysed by 5'-nucleotidase: DYGSA30_25610; 5'/3'-nucleotidase: surE (DYGSA30_38040).
(3) From the substrate of step 1: AMP <=> Adenosine. AMP + H2O <=> Adenosine + Orthophosphate (R00183, EC 3.1.3.5). Catalysed by 5'-nucleotidase: DYGSA30_25610; 5'/3'-nucleotidase: surE.
(4) Adenosine <=> Inosine. Adenosine + H2O <=> Inosine + Ammonia (R01560, EC 3.5.4.4). Catalysed by purine-nucleoside/S-methyl-5'-thioadenosine phosphorylase / adenosine deaminase: DYGSA30_45820.
(5) Inosine <=> Hypoxanthine. Inosine + Orthophosphate <=> Hypoxanthine + alpha-D-Ribose 1-phosphate (R01863, EC 2.4.2.1). Catalysed by purine-nucleoside/S-methyl-5'-thioadenosine phosphorylase / adenosine deaminase: DYGSA30_45820.
(6) Hypoxanthine <=> Xanthine. Reaction R01768 or R01769. No gene is listed for this step.
(7) Xanthine <=> Urate. Reaction R02103 or R02107. No gene is listed for this step.

## Reaction sequence 72 (genes listed for only part of it)
(1) L-Glutamate <=> 4-Aminobutanoate. Reaction R00261. No gene is listed for this step.
(2) 4-Aminobutanoate <=> Succinate semialdehyde. 4-Aminobutanoate + 2-Oxoglutarate <=> Succinate semialdehyde + L-Glutamate (R01648, EC 2.6.1.19). Catalysed by 4-aminobutyrate aminotransferase / (S)-3-amino-2-methylpropionate transaminase / 5-aminovalerate transaminase: DYGSA30_20010.
(3) Succinate semialdehyde <=> Succinate. Succinate semialdehyde + NAD+ + H2O <=> Succinate + NADH + H+ (R00713, EC 1.2.1.16). Catalysed by succinate-semialdehyde dehydrogenase / glutarate-semialdehyde dehydrogenase: DYGSA30_04010. Alternatively: Succinate semialdehyde + NADP+ + H2O <=> Succinate + NADPH + H+ (R00714, EC 1.2.1.16, 1.2.1.79). Catalysed by succinate-semialdehyde dehydrogenase / glutarate-semialdehyde dehydrogenase: DYGSA30_04010.

## Reaction sequence 73 (genes listed for only part of it)
(1) Tetrahydrofolate <=> 5,10-Methylenetetrahydrofolate. 5,10-Methylenetetrahydrofolate + Glycine + H2O <=> Tetrahydrofolate + L-Serine (R00945, EC 2.1.2.1). Catalysed by glycine hydroxymethyltransferase: glyA_1 (DYGSA30_17620), glyA_2 (DYGSA30_30040).
(2) 5,10-Methylenetetrahydrofolate <=> 5,10-Methenyltetrahydrofolate. 5,10-Methylenetetrahydrofolate + NADP+ <=> 5,10-Methenyltetrahydrofolate + NADPH (R01220, EC 1.5.1.5). Catalysed by methylenetetrahydrofolate dehydrogenase (NADP+) / methenyltetrahydrofolate cyclohydrolase: folD (DYGSA30_34220).
(3) 5,10-Methenyltetrahydrofolate <=> 10-Formyltetrahydrofolate. 5,10-Methenyltetrahydrofolate + H2O <=> 10-Formyltetrahydrofolate + H+ (R01655, EC 3.5.4.9). Catalysed by methylenetetrahydrofolate dehydrogenase (NADP+) / methenyltetrahydrofolate cyclohydrolase: folD.
(4) 10-Formyltetrahydrofolate <=> Tetrahydrofolate. Reaction R00943. No gene is listed for this step.

## Reaction sequence 74 (genes listed for only part of it)
(1) Sulfate <=> Adenylyl sulfate. ATP + Sulfate <=> Diphosphate + Adenylyl sulfate (R00529, EC 2.7.7.4). Catalysed by bifunctional enzyme CysN/CysC: nodQ (DYGSA30_16810); sulfate adenylyltransferase subunit 2: cysD (DYGSA30_16800).
(2) Adenylyl sulfate <=> 3'-Phosphoadenylyl sulfate. ATP + Adenylyl sulfate <=> ADP + 3'-Phosphoadenylyl sulfate (R00509, EC 2.7.1.25). Catalysed by bifunctional enzyme CysN/CysC: nodQ.
(3) 3'-Phosphoadenylyl sulfate <=> Sulfite. Reaction R02021. No gene is listed for this step.
(4) Sulfite <=> Hydrogen sulfide. Hydrogen sulfide + 3 NADP+ + 3 H2O <=> Sulfite + 3 NADPH + 3 H+ (R00858, EC 1.8.1.2). Catalysed by sulfite reductase (NADPH) flavoprotein alpha-component: DYGSA30_20140, cysJ (DYGSA30_28600); sulfite reductase (NADPH) hemoprotein beta-component: cysI (DYGSA30_28610).

## Reaction sequence 75 (genes listed for only part of it)
(1) Pyruvate <=> (R)-2-Methylmalate. Reaction R07399. No gene is listed for this step.
(2) (R)-2-Methylmalate <=> 2-Methylmaleate. (R)-2-Methylmalate <=> 2-Methylmaleate + H2O (R03896, EC 4.2.1.35). Catalysed by 3-isopropylmalate/(R)-2-methylmalate dehydratase large subunit: leuC; 3-isopropylmalate/(R)-2-methylmalate dehydratase small subunit: leuD.
(3) 2-Methylmaleate <=> D-erythro-3-Methylmalate. 2-Methylmaleate + H2O <=> D-erythro-3-Methylmalate (R03898, EC 4.2.1.35). Catalysed by 3-isopropylmalate/(R)-2-methylmalate dehydratase large subunit: leuC; 3-isopropylmalate/(R)-2-methylmalate dehydratase small subunit: leuD.
(4) D-erythro-3-Methylmalate <=> 2-Oxobutanoate. 2-Oxobutanoate + CO2 + NADH + H+ <=> D-erythro-3-Methylmalate + NAD+ (R00994, EC 1.1.1.85). Catalysed by 3-isopropylmalate dehydrogenase: leuB.

## Reaction sequence 76 (genes listed for only part of it)
(1) 3-Phospho-D-glycerate <=> 3-Phosphonooxypyruvate. 3-Phospho-D-glycerate + NAD+ <=> 3-Phosphonooxypyruvate + NADH + H+ (R01513, EC 1.1.1.95). Catalysed by D-3-phosphoglycerate dehydrogenase / 2-oxoglutarate reductase: serA (DYGSA30_19520).
(2) 3-Phosphonooxypyruvate <=> O-Phospho-L-serine. O-Phospho-L-serine + 2-Oxoglutarate <=> 3-Phosphonooxypyruvate + L-Glutamate (R04173, EC 2.6.1.52). Catalysed by phosphoserine aminotransferase: serC.
(3) O-Phospho-L-serine <=> L-Serine. Reaction R00582. No gene is listed for this step.

## Reaction sequence 77 (genes listed for only part of it)
(1) Dimethylallyl diphosphate + Isopentenyl diphosphate <=> Geranyl diphosphate. Dimethylallyl diphosphate + Isopentenyl diphosphate <=> Diphosphate + Geranyl diphosphate (R01658, EC 2.5.1.1). Catalysed by farnesyl diphosphate synthase: ispA (DYGSA30_41580).
(2) Geranyl diphosphate + Isopentenyl diphosphate <=> trans,trans-Farnesyl diphosphate. Geranyl diphosphate + Isopentenyl diphosphate <=> Diphosphate + trans,trans-Farnesyl diphosphate (R02003, EC 2.5.1.10). Catalysed by farnesyl diphosphate synthase: ispA.
(3) trans,trans-Farnesyl diphosphate + Isopentenyl diphosphate <=> Geranylgeranyl diphosphate. Reaction R02061. No gene is listed for this step.

## Reaction sequence 78 (genes listed for only part of it)
(1) Putrescine <=> N-Acetylputrescine. Reaction R01156. No gene is listed for this step.
(2) N-Acetylputrescine <=> N4-Acetylaminobutanal. N-Acetylputrescine + H2O + Oxygen <=> N4-Acetylaminobutanal + Ammonia + Hydrogen peroxide (R04025, EC 1.4.3.4). Catalysed by monoamine oxidase: DYGSA30_32980.
(3) N4-Acetylaminobutanal <=> 4-Acetamidobutanoate. N4-Acetylaminobutanal + NAD+ + H2O <=> 4-Acetamidobutanoate + NADH + H+ (R05050, EC 1.2.1.3). Catalysed by aldehyde dehydrogenase (NAD+): DYGSA30_13460.
(4) 4-Acetamidobutanoate <=> 4-Aminobutanoate. Reaction R01987. No gene is listed for this step.

## Reaction sequence 79 (genes listed for only part of it)
(1) Triacylglycerol <=> 1,2-Diacyl-sn-glycerol. Triacylglycerol + H2O <=> 1,2-Diacyl-sn-glycerol + Fatty acid (R02250, EC 3.1.1.3). Catalysed by triacylglycerol lipase: lipA1 (DYGSA30_28140).
(2) 1,2-Diacyl-sn-glycerol <=> 1-Acylglycerol. 1,2-Diacyl-sn-glycerol + H2O <=> 1-Acylglycerol + Fatty acid (R02687, EC 3.1.1.3). Catalysed by triacylglycerol lipase: lipA1.
(3) 1-Acylglycerol <=> Glycerol. Reaction R01351. No gene is listed for this step.

## Reaction sequence 80 (genes listed for only part of it)
(1) D-Galactose <=> alpha-D-Galactose (R10619, EC 5.1.3.3). Catalysed by aldose 1-epimerase: galM (DYGSA30_00400), DYGSA30_09980, DYGSA30_15340, DYGSA30_31590.
(2) alpha-D-Galactose <=> alpha-D-Galactose 1-phosphate. Reaction R01092. No gene is listed for this step.
(3) alpha-D-Galactose 1-phosphate + UDP-glucose <=> UDP-alpha-D-galactose + D-Glucose 1-phosphate. Reaction R00955. No gene is listed for this step.
(4) UDP-alpha-D-galactose <=> UDP-glucose. UDP-glucose <=> UDP-alpha-D-galactose (R00291, EC 5.1.3.2). Catalysed by UDP-glucose 4-epimerase: galE (DYGSA30_33500).

## Reaction sequence 81 (genes listed for only part of it)
(1) Nitrate <=> Nitrite. Nitrite + Acceptor + H2O <=> Nitrate + Reduced acceptor (R00798, EC 1.7.99.-). Catalysed by nitrate reductase (cytochrome): napA (DYGSA30_44180); nitrate reductase (cytochrome), electron transfer subunit: DYGSA30_44190. Alternatively: 2 Ferrocytochrome + Nitrate <=> 2 Ferricytochrome + Nitrite + H2O (R03071, EC 1.9.6.1). Catalysed by nitrate reductase (cytochrome): napA.
(2) Nitrite <=> Ammonia. Reaction R00787 or R05712. No gene is listed for this step.

## Reaction sequence 82 (genes listed for only part of it)
(1) GMP <=> Guanosine. GMP + H2O <=> Guanosine + Orthophosphate (R01227, EC 3.1.3.5). Catalysed by 5'-nucleotidase: DYGSA30_25610; 5'/3'-nucleotidase: surE.
(2) Guanosine <=> Guanine. Guanosine + Orthophosphate <=> Guanine + alpha-D-Ribose 1-phosphate (R02147, EC 2.4.2.1). Catalysed by purine-nucleoside/S-methyl-5'-thioadenosine phosphorylase / adenosine deaminase: DYGSA30_45820.
(3) Guanine <=> Xanthine. Reaction R01676. No gene is listed for this step.
(4) Xanthine <=> Urate. Reaction R02103 or R02107. No gene is listed for this step.

## Further reactions
- 3-Oxopropanoate <=> 3-Hydroxypropanoate. 3-Hydroxypropanoate + NADP+ <=> 3-Oxopropanoate + NADPH + H+ (R09289, EC 1.1.1.-). Catalysed by 3-hydroxypropanoate dehydrogenase: DYGSA30_13540.
- 3-Hydroxypropionyl-CoA <=> Propenoyl-CoA. 3-Hydroxypropionyl-CoA <=> Propenoyl-CoA + H2O (R03045, EC 4.2.1.17). Catalysed by enoyl-CoA hydratase: DYGSA30_22640; 3-hydroxyacyl-CoA dehydrogenase / enoyl-CoA hydratase / 3-hydroxybutyryl-CoA epimerase: fadB_2.
- Propenoyl-CoA <=> Propanoyl-CoA. Propanoyl-CoA + NADP+ <=> Propenoyl-CoA + NADPH + H+ (R00919, EC 1.3.1.-). Catalysed by acrylyl-CoA reductase (NADPH): DYGSA30_27460.
- 2-Hydroxymuconate semialdehyde <=> 2-Hydroxymuconate. 2-Hydroxymuconate semialdehyde + NAD+ + H2O <=> 2-Hydroxymuconate + NADH + H+ (R02762, EC 1.2.1.85). Catalysed by aminomuconate-semialdehyde/2-hydroxymuconate-6-semialdehyde dehydrogenase: DYGSA30_20930.
- 2-Hydroxymuconate <=> gamma-Oxalocrotonate (R03966, EC 5.3.2.6). Catalysed by 4-oxalocrotonate tautomerase: DYGSA30_40020.
- 2-Hydroxy-5-methyl-cis,cis-muconic semialdehyde <=> 2-Hydroxy-5-methyl-cis,cis-muconate. 2-Hydroxy-5-methyl-cis,cis-muconic semialdehyde + NAD+ + H2O <=> 2-Hydroxy-5-methyl-cis,cis-muconate + NADH + H+ (R05353, EC 1.2.1.85). Catalysed by aminomuconate-semialdehyde/2-hydroxymuconate-6-semialdehyde dehydrogenase: DYGSA30_20930.
- 2-Hydroxy-5-methyl-cis,cis-muconate <=> 2-Oxo-5-methyl-cis-muconate (R05389, EC 5.3.2.6). Catalysed by 4-oxalocrotonate tautomerase: DYGSA30_40020.
- 3-Oxo-OPC8-CoA <=> OPC6-CoA. OPC6-CoA + Acetyl-CoA <=> CoA + 3-Oxo-OPC8-CoA (R07891, EC 2.3.1.16). Catalysed by acetyl-CoA acyltransferase: fadA.
- 3-Oxo-OPC6-CoA <=> OPC4-CoA. OPC4-CoA + Acetyl-CoA <=> CoA + 3-Oxo-OPC6-CoA (R07895, EC 2.3.1.16). Catalysed by acetyl-CoA acyltransferase: fadA.
- 3-Oxo-OPC4-CoA <=> (+)-7-Isojasmonic acid CoA. (+)-7-Isojasmonic acid CoA + Acetyl-CoA <=> CoA + 3-Oxo-OPC4-CoA (R07899, EC 2.3.1.16). Catalysed by acetyl-CoA acyltransferase: fadA.
- Acetoacetyl-CoA <=> (R)-3-Hydroxybutanoyl-CoA. (R)-3-Hydroxybutanoyl-CoA + NADP+ <=> Acetoacetyl-CoA + NADPH + H+ (R01977, EC 1.1.1.36). Catalysed by acetoacetyl-CoA reductase: phbB (DYGSA30_23860).
- 2-Oxoglutarate <=> L-Glutamate. L-Glutamate + NADP+ + H2O <=> 2-Oxoglutarate + Ammonia + NADPH + H+ (R00248, EC 1.4.1.13). Catalysed by glutamate synthase (NADPH) large chain: gltB (DYGSA30_11920); glutamate synthase (NADPH) small chain: gltD (DYGSA30_11940).
- D-Erythrose 4-phosphate + Glycerone phosphate <=> Sedoheptulose 1,7-bisphosphate. Sedoheptulose 1,7-bisphosphate <=> Glycerone phosphate + D-Erythrose 4-phosphate (R01829, EC 4.1.2.13). Catalysed by fructose-bisphosphate aldolase, class I: DYGSA30_16290; fructose-bisphosphate aldolase, class I: DYGSA30_21690.
- Cobyrinate <=> Cob(II)yrinate a,c diamide. Cobyrinate + 2 L-Glutamine + 2 ATP + 2 H2O <=> Cob(II)yrinate a,c diamide + 2 L-Glutamate + 2 ADP + 2 Orthophosphate (R05815, EC 6.3.5.11). Catalysed by cobyrinic acid a,c-diamide synthase: cobB_2 (DYGSA30_45700).
- 5-Aminopentanoate <=> 5-Oxopentanoate. 5-Aminopentanoate + 2-Oxoglutarate <=> 5-Oxopentanoate + L-Glutamate (R02274, EC 2.6.1.48). Catalysed by 4-aminobutyrate aminotransferase / (S)-3-amino-2-methylpropionate transaminase / 5-aminovalerate transaminase: DYGSA30_20010.
- 5-Oxopentanoate <=> Glutarate. 5-Oxopentanoate + NAD+ + H2O <=> Glutarate + NADH + H+ (R02401, EC 1.2.1.20). Catalysed by succinate-semialdehyde dehydrogenase / glutarate-semialdehyde dehydrogenase: DYGSA30_04010.
- Glutaryl-CoA <=> Crotonoyl-CoA. Glutaryl-CoA + Electron-transferring flavoprotein <=> Crotonoyl-CoA + Reduced electron-transferring flavoprotein + CO2 (R02488, EC 1.3.8.6). Catalysed by glutaryl-CoA dehydrogenase: gcdH (DYGSA30_25630).
- 1,4-Dihydroxy-2-naphthoyl-CoA <=> 1,4-Dihydroxy-2-naphthoate. 1,4-Dihydroxy-2-naphthoyl-CoA + H2O <=> 1,4-Dihydroxy-2-naphthoate + CoA (R07262, EC 3.1.2.28). Catalysed by 1,4-dihydroxy-2-naphthoyl-CoA hydrolase: DYGSA30_12980.
- L-Lysine <=> D-Lysine (R00460, EC 5.1.1.10). Catalysed by amino-acid racemase: DYGSA30_10130.
- L-2-Aminoadipate 6-semialdehyde <=> L-2-Aminoadipate (R13037). Catalysed by L-aminoadipate-semialdehyde dehydrogenase: DYGSA30_25770.
- Hydrogenobyrinate <=> Hydrogenobyrinate a,c diamide. Hydrogenobyrinate + 2 L-Glutamine + 2 ATP + 2 H2O <=> Hydrogenobyrinate a,c diamide + 2 Orthophosphate + 2 L-Glutamate + 2 ADP (R05224, EC 6.3.5.9). Catalysed by cobyrinic acid a,c-diamide synthase: cobB_2.
- Hydroxypyruvate <=> D-Glycerate. D-Glycerate + NAD+ <=> Hydroxypyruvate + NADH + H+ (R01388, EC 1.1.1.81). Catalysed by glyoxylate/hydroxypyruvate/2-ketogluconate reductase: DYGSA30_23040.
- 2-Phosphoglycolate <=> Glycolate. 2-Phosphoglycolate + H2O <=> Glycolate + Orthophosphate (R01334, EC 3.1.3.18). Catalysed by phosphoglycolate phosphatase: idgB (DYGSA30_16330).
- Hydroxypyruvate <=> D-Glycerate. D-Glycerate + NADP+ <=> Hydroxypyruvate + NADPH + H+ (R01392, EC 1.1.1.79, 1.1.1.81). Catalysed by glyoxylate/hydroxypyruvate/2-ketogluconate reductase: DYGSA30_23040.
- D-Glycerate <=> 3-Phospho-D-glycerate. ATP + D-Glycerate <=> ADP + 3-Phospho-D-glycerate (R01514, EC 2.7.1.31). Catalysed by D-glycerate 3-kinase: DYGSA30_18190.
- D-Ribulose 1-phosphate <=> Glycerone phosphate. D-Ribulose 1-phosphate <=> Glycerone phosphate + Glycolaldehyde (R12696, EC 4.1.2.17). Catalysed by L-fuculose-phosphate aldolase: DYGSA30_46210.
- Demethylmenaquinol <=> Menaquinol. Demethylmenaquinol + S-Adenosyl-L-methionine <=> Menaquinol + S-Adenosyl-L-homocysteine (R09736, EC 2.1.1.163). Catalysed by demethylmenaquinone methyltransferase / 2-methoxy-6-polyprenyl-1,4-benzoquinol methylase: ubiE.
- D-Xylulose <=> D-Xylulose 5-phosphate. ATP + D-Xylulose <=> ADP + D-Xylulose 5-phosphate (R01639, EC 2.7.1.17). Catalysed by xylulokinase: DYGSA30_00370.
- trans-Cinnamate <=> cis-3-(3-Carboxyethenyl)-3,5-cyclohexadiene-1,2-diol. trans-Cinnamate + Oxygen + NADH + H+ <=> cis-3-(3-Carboxyethenyl)-3,5-cyclohexadiene-1,2-diol + NAD+ (R06783, EC 1.14.12.19). Catalysed by 3-phenylpropionate/trans-cinnamate dioxygenase ferredoxin component: bedB (DYGSA30_19930).
- 5-Carboxy-2-pentenoyl-CoA <=> (3S)-3-Hydroxyadipyl-CoA. 5-Carboxy-2-pentenoyl-CoA + H2O <=> (3S)-3-Hydroxyadipyl-CoA (R06942, EC 4.2.1.17). Catalysed by enoyl-CoA hydratase: DYGSA30_22640; 3-hydroxyacyl-CoA dehydrogenase / enoyl-CoA hydratase / 3-hydroxybutyryl-CoA epimerase: fadB_2.
- (3S)-3-Hydroxyadipyl-CoA <=> 3-Oxoadipyl-CoA. (3S)-3-Hydroxyadipyl-CoA + NAD+ <=> 3-Oxoadipyl-CoA + NADH + H+ (R06941, EC 1.1.1.157, 1.1.1.35). Catalysed by 3-hydroxybutyryl-CoA dehydrogenase: paaH (DYGSA30_30760); 3-hydroxyacyl-CoA dehydrogenase / enoyl-CoA hydratase / 3-hydroxybutyryl-CoA epimerase: fadB_2.
- 3-Oxoadipyl-CoA <=> Succinyl-CoA. Succinyl-CoA + Acetyl-CoA <=> CoA + 3-Oxoadipyl-CoA (R00829, EC 2.3.1.16). Catalysed by acetyl-CoA acyltransferase: fadA.
- Coproporphyrin III <=> Fe-coproporphyrin III. Fe-coproporphyrin III + 2 H+ <=> Coproporphyrin III + Fe2+ (R11329, EC 4.99.1.9). Catalysed by protoporphyrin/coproporphyrin ferrochelatase: hemH.
- L-Galactose <=> L-Galactono-1,4-lactone. L-Galactose + NAD+ <=> L-Galactono-1,4-lactone + NADH + H+ (R07675, EC 1.1.1.122). Catalysed by D-threo-aldose 1-dehydrogenase: DYGSA30_29220.
- Oxaloacetate <=> L-Aspartate. L-Aspartate + 2-Oxoglutarate <=> Oxaloacetate + L-Glutamate (R00355, EC 2.6.1.1). Catalysed by aspartate aminotransferase: DYGSA30_21900.
- Pyruvate <=> L-Alanine. L-Alanine + 2-Oxoglutarate <=> Pyruvate + L-Glutamate (R00258, EC 2.6.1.2). Catalysed by alanine-synthesizing transaminase: aspC (DYGSA30_02120).
- Anthraniloyl-CoA <=> 2-Methylquinolin-4-ol. Anthraniloyl-CoA + 2 Malonyl-CoA <=> 2-Methylquinolin-4-ol + 3 CO2 + 3 CoA (R12049, EC 2.3.1.-). Catalysed by acyl carrier protein: acpC (DYGSA30_03400), DYGSA30_03430, acpP_1 (DYGSA30_27060), acpP_2 (DYGSA30_39270), DYGSA30_39350, DYGSA30_41230.
- Indoleglycerol phosphate <=> Indole. Indoleglycerol phosphate <=> Indole + D-Glyceraldehyde 3-phosphate (R02340, EC 4.2.1.20). Catalysed by tryptophan synthase alpha chain: trpA; tryptophan synthase beta chain: trpB.
- Acetate <=> Acetyl-CoA. ATP + Acetate + CoA <=> AMP + Diphosphate + Acetyl-CoA (R00235, EC 6.2.1.1). Catalysed by acetyl-CoA synthetase: acsA (DYGSA30_07970).
- 5,10-Methylenetetrahydrofolate <=> 5-Methyltetrahydrofolate. 5-Methyltetrahydrofolate + NAD+ <=> 5,10-Methylenetetrahydrofolate + NADH + H+ (R07168, EC 1.5.1.54). Catalysed by methylenetetrahydrofolate reductase (NADH): metF (DYGSA30_00440).
- L-4-Hydroxyphenylglycine + L-Arginine + L-Serine <=> Nocardicin G. 5 ATP + 3 L-4-Hydroxyphenylglycine + L-Arginine + L-Serine + H2O <=> 5 AMP + 5 Diphosphate + Nocardicin G + L-4-Hydroxyphenylglycyl-L-arginine (R10880). Catalysed by MbtH protein: DYGSA30_29970, DYGSA30_32850.
- Thiamin monophosphate <=> Thiamine. Thiamin monophosphate + H2O <=> Thiamine + Orthophosphate (R02135, EC 3.1.3.1, 3.1.3.100). Catalysed by alkaline phosphatase: phoA; ribosome biogenesis GTPase / thiamine phosphate phosphatase: rsgA (DYGSA30_02110).
- 2-trans,6-trans-Farnesal <=> Farnesoic acid. 2-trans,6-trans-Farnesal + NAD+ + H2O <=> Farnesoic acid + NADH + H+ (R08146, EC 1.2.1.3). Catalysed by aldehyde dehydrogenase (NAD+): DYGSA30_13460.
- Starch <=> Maltodextrin. Starch + n H2O <=> (n+1) Maltodextrin (R11261, EC 3.2.1.68). Catalysed by isoamylase: glgX (DYGSA30_06160).
- L-Threonine <=> 2-Oxobutanoate. L-Threonine <=> 2-Oxobutanoate + Ammonia (R00996, EC 4.3.1.19). Catalysed by threonine dehydratase: ilvA_1 (DYGSA30_09990), ilvA_2 (DYGSA30_10250).
- (Gal)1 (GlcNAc)2 (S)1 <=> (Gal)1 (GlcNAc)1 (S)1. G13074 + H2O <=> G01391 + N-Acetyl-D-glucosamine (R07809, EC 3.2.1.52). Catalysed by hexosaminidase: DYGSA30_10530, DYGSA30_29260, DYGSA30_29800.
- (Gal)1 (GlcNAc)2 (S)2 <=> (Gal)1 (GlcNAc)1 (S)1. G13073 + H2O <=> G01391 + N-Acetyl-D-glucosamine 6-sulfate (R07810, EC 3.2.1.52). Catalysed by hexosaminidase: DYGSA30_10530, DYGSA30_29260, DYGSA30_29800.
- L-Tryptophan <=> 7-Chloro-L-tryptophan. L-Tryptophan + FADH2 + Cl- + Oxygen + H+ <=> 7-Chloro-L-tryptophan + FAD + 2 H2O (R09570, EC 1.14.19.9). Catalysed by tryptophan 7-halogenase: DYGSA30_31420.
- 7,8-Dihydroneopterin 3'-triphosphate <=> 6-Pyruvoyltetrahydropterin. 7,8-Dihydroneopterin 3'-triphosphate <=> 6-Pyruvoyltetrahydropterin + Triphosphate (R04286, EC 4.2.3.12). Catalysed by 6-pyruvoyltetrahydropterin/6-carboxytetrahydropterin synthase: ptps.
- Ammonia <=> L-Glutamine. ATP + L-Glutamate + Ammonia <=> ADP + Orthophosphate + L-Glutamine (R00253, EC 6.3.1.2). Catalysed by glutamine synthetase: glnA (DYGSA30_09160).
- (2R)-3-Sulfolactate <=> 3-Sulfopyruvate. (2R)-3-Sulfolactate + NAD+ <=> 3-Sulfopyruvate + NADH + H+ (R07136, EC 1.1.1.37). Catalysed by malate dehydrogenase: mdh.
- N-Acetylornithine <=> L-Ornithine. N-Acetylornithine + H2O <=> Acetate + L-Ornithine (R00669, EC 3.5.1.16). Catalysed by acetylornithine deacetylase: argE.
- L-Arginine <=> L-Ornithine + Urea. L-Arginine + H2O <=> L-Ornithine + Urea (R00551, EC 3.5.3.1). Catalysed by arginase: argI (DYGSA30_16000).
- 3-Oxopropanoate <=> Acetyl-CoA. 3-Oxopropanoate + CoA + NAD+ <=> Acetyl-CoA + CO2 + NADH + H+ (R00705, EC 1.2.1.18, 1.2.1.27). Catalysed by malonate-semialdehyde dehydrogenase (acetylating) / methylmalonate-semialdehyde dehydrogenase: mmsA (DYGSA30_11520), mmsA-1 (DYGSA30_25950).
- 3-Oxopropanoate <=> Acetyl-CoA. 3-Oxopropanoate + CoA + NADP+ <=> Acetyl-CoA + CO2 + NADPH + H+ (R00706, EC 1.2.1.18). Catalysed by malonate-semialdehyde dehydrogenase (acetylating) / methylmalonate-semialdehyde dehydrogenase: mmsA, mmsA-1.
- L-Serine <=> Pyruvate. L-Serine <=> Pyruvate + Ammonia (R00220, EC 4.3.1.17, 4.3.1.19). Catalysed by L-serine dehydratase: sdaA (DYGSA30_17150); threonine dehydratase: ilvA_1, ilvA_2.
- 3-Aminopropanal <=> beta-Alanine. 3-Aminopropanal + NAD+ + H2O <=> beta-Alanine + NADH + H+ (R00904, EC 1.2.1.3). Catalysed by aldehyde dehydrogenase (NAD+): DYGSA30_13460.
- 8-Amino-7-(carboxyamino)nonanoate <=> Dethiobiotin. 8-Amino-7-(carboxyamino)nonanoate + ATP <=> Dethiobiotin + ADP + Orthophosphate (R12934, EC 6.3.3.3). Catalysed by dethiobiotin synthetase: bioD.
- CDP-4-dehydro-6-deoxy-D-glucose <=> CDP-4-dehydro-3,6-dideoxy-D-glucose. CDP-4-dehydro-3,6-dideoxy-D-glucose + NAD+ + H2O <=> CDP-4-dehydro-6-deoxy-D-glucose + NADH + H+ (R03391, EC 1.17.1.1). Catalysed by CDP-4-dehydro-6-deoxyglucose reductase, E3: DYGSA30_12990.
- CDP-4-dehydro-6-deoxy-D-glucose <=> CDP-4-dehydro-3,6-dideoxy-D-glucose. CDP-4-dehydro-3,6-dideoxy-D-glucose + NADP+ + H2O <=> CDP-4-dehydro-6-deoxy-D-glucose + NADPH + H+ (R03392, EC 1.17.1.1). Catalysed by CDP-4-dehydro-6-deoxyglucose reductase, E3: DYGSA30_12990.
- L-Histidine <=> Hercynine. L-Histidine + 3 S-Adenosyl-L-methionine + H+ <=> Hercynine + 3 S-Adenosyl-L-homocysteine (R01169, EC 2.1.1.44). Catalysed by L-histidine Nalpha-methyltransferase: DYGSA30_40740.
- Decaprenol phosphate + UDP-N-acetyl-D-glucosamine <=> GlcNAc-pyrophosphoryldecaprenol. UDP-N-acetyl-D-glucosamine + Decaprenol phosphate <=> UMP + GlcNAc-pyrophosphoryldecaprenol (R12075, EC 2.7.8.35). Catalysed by UDP-GlcNAc:undecaprenyl-phosphate/decaprenyl-phosphate GlcNAc-1-phosphate transferase: rfe (DYGSA30_29700).
- S-Adenosyl-L-homocysteine <=> L-Homocysteine. S-Adenosyl-L-homocysteine + H2O <=> Adenosine + L-Homocysteine (R00192, EC 3.13.2.1). Catalysed by adenosylhomocysteinase: ahcY (DYGSA30_00430).
- 1D-myo-Inositol 3-phosphate <=> myo-Inositol. 1D-myo-Inositol 3-phosphate + H2O <=> myo-Inositol + Orthophosphate (R01187, EC 3.1.3.25). Catalysed by myo-inositol-1(or 4)-monophosphatase: suhB (DYGSA30_44500).
- L-Arginine <=> Agmatine. L-Arginine <=> Agmatine + CO2 (R00566, EC 4.1.1.19). Catalysed by arginine decarboxylase: speA (DYGSA30_09450).
- gamma-L-Glutamylputrescine <=> gamma-Glutamyl-gamma-aminobutyraldehyde. gamma-L-Glutamylputrescine + H2O + Oxygen <=> gamma-Glutamyl-gamma-aminobutyraldehyde + Ammonia + Hydrogen peroxide (R07415, EC 1.4.3.-). Catalysed by gamma-glutamylputrescine oxidase: DYGSA30_34390.
- (S)-1-Pyrroline-5-carboxylate <=> L-Proline. L-Proline + NADP+ <=> (S)-1-Pyrroline-5-carboxylate + NADPH + H+ (R01251, EC 1.5.1.2). Catalysed by pyrroline-5-carboxylate reductase: proC (DYGSA30_18260).
- (S)-Malate <=> Pyruvate + CO2. (S)-Malate + NADP+ <=> Pyruvate + CO2 + NADPH + H+ (R00216, EC 1.1.1.40). Catalysed by malate dehydrogenase (oxaloacetate-decarboxylating)(NADP+): maeB (DYGSA30_02080).
- sn-Glycerol 3-phosphate <=> 1-Acyl-sn-glycerol 3-phosphate. sn-Glycerol 3-phosphate + Acyl-CoA <=> 1-Acyl-sn-glycerol 3-phosphate + CoA (R00851, EC 2.3.1.15). Catalysed by glycerol-3-phosphate O-acyltransferase: plsB (DYGSA30_02920).
- 2,5-Dioxopentanoate <=> 2-Oxoglutarate. 2,5-Dioxopentanoate + NADP+ + H2O <=> 2-Oxoglutarate + NADPH + H+ (R00264, EC 1.2.1.3). Catalysed by aldehyde dehydrogenase (NAD+): DYGSA30_13460.
- (S)-1-Pyrroline-5-carboxylate <=> L-Proline. L-Proline + NAD+ <=> (S)-1-Pyrroline-5-carboxylate + NADH + H+ (R01248, EC 1.5.1.2). Catalysed by pyrroline-5-carboxylate reductase: proC.
- UDP-N-acetyl-D-galactosamine <=> UDP-N-acetyl-D-galactosaminuronic acid. UDP-N-acetyl-D-galactosamine + 2 NAD+ + H2O <=> UDP-N-acetyl-D-galactosaminuronic acid + 2 NADH + 2 H+ (R06894, EC 1.1.1.-). Catalysed by UDP-N-acetyl-D-glucosamine/UDP-N-acetyl-D-galactosamine dehydrogenase: wbpA, wbpO_1, wbpO_2.
- 3-(Methylthio)propanoyl-CoA <=> 3-(Methylthio)acryloyl-CoA. 3-(Methylthio)propanoyl-CoA + Acceptor <=> 3-(Methylthio)acryloyl-CoA + Reduced acceptor (R11130, EC 1.3.99.41). Catalysed by 3-(methylsulfanyl)propanoyl-CoA dehydrogenase: DYGSA30_45110.
- dTDP-4-amino-4,6-dideoxy-D-glucose <=> dTDP-4-acetamido-4,6-dideoxy-D-glucose. Acetyl-CoA + dTDP-4-amino-4,6-dideoxy-D-glucose <=> CoA + dTDP-4-acetamido-4,6-dideoxy-D-glucose (R10174, EC 2.3.1.209). Catalysed by dTDP-4-amino-4,6-dideoxy-D-glucose acyltransferase: DYGSA30_43150.
- Prephenate <=> L-Arogenate. Oxaloacetate + L-Arogenate <=> L-Aspartate + Prephenate (R01731, EC 2.6.1.57). Catalysed by aromatic-amino-acid transaminase: tyrB.
- L-Ornithine <=> D-Ornithine (R00672, EC 5.1.1.10). Catalysed by amino-acid racemase: DYGSA30_10130.
- L-Arogenate <=> L-Phenylalanine. L-Arogenate <=> L-Phenylalanine + H2O + CO2 (R00691, EC 4.2.1.51). Catalysed by chorismate mutase / prephenate dehydratase: pheA.
- UDP-glucuronate <=> UDP-D-xylose. UDP-glucuronate <=> UDP-D-xylose + CO2 (R01384, EC 4.1.1.35). Catalysed by UDP-glucuronate decarboxylase: DYGSA30_03850.
- O-Acetyl-L-serine + Hydrogen sulfide <=> L-Cysteine. O-Acetyl-L-serine + Hydrogen sulfide <=> L-Cysteine + Acetate (R00897, EC 2.5.1.47). Catalysed by cysteine synthase: cysK_1 (DYGSA30_17100), cysK_2 (DYGSA30_28640).
- Methanol <=> Formaldehyde. Methanol + 2 Ferricytochrome cL <=> Formaldehyde + 2 Ferrocytochrome cL + 2 H+ (R01146, EC 1.1.2.10). Catalysed by lanthanide-dependent methanol dehydrogenase: mxaF' (DYGSA30_09630).
- D-Glucose 1-phosphate <=> D-Glucose 6-phosphate (R08639, EC 5.4.2.2). Catalysed by phosphoglucomutase: DYGSA30_32410; phosphomannomutase / phosphoglucomutase: DYGSA30_09720, xanA.
- Hexadecanoic acid <=> Palmitoyl-CoA. ATP + Hexadecanoic acid + CoA <=> AMP + Palmitoyl-CoA + Diphosphate (R01280, EC 6.2.1.3). Catalysed by long-chain-fatty-acid---CoA ligase: rpfB (DYGSA30_27770).
- Ubiquinone + NADH + H+ => Ubiquinol + NAD+. Ubiquinone + NADH + H+ + 4 H+ <=> Ubiquinol + NAD+ + 4 H+ (R11945, EC 7.1.1.2). Catalysed by NADH-quinone oxidoreductase subunit A: nuoA (DYGSA30_27150); NADH-quinone oxidoreductase subunit B: nuoB (DYGSA30_27160); NADH-quinone oxidoreductase subunit C: nuoC (DYGSA30_27170); NADH-quinone oxidoreductase subunit D: nuoD (DYGSA30_27180); NADH-quinone oxidoreductase subunit E: nuoE (DYGSA30_27190); NADH-quinone oxidoreductase subunit F: nuoF (DYGSA30_27200); NADH-quinone oxidoreductase subunit G: nuoG (DYGSA30_27210); NADH-quinone oxidoreductase subunit H: nuoH (DYGSA30_27220); NADH-quinone oxidoreductase subunit I: nuoI (DYGSA30_27230); NADH-quinone oxidoreductase subunit J: nuoJ (DYGSA30_27240); NADH-quinone oxidoreductase subunit K: nuoK (DYGSA30_27250); NADH-quinone oxidoreductase subunit L: nuoL (DYGSA30_27260); NADH-quinone oxidoreductase subunit M: nuoM (DYGSA30_27270); NADH-quinone oxidoreductase subunit N: nuoN (DYGSA30_27280).
- D-Ribose 5-phosphate <=> 5-Phospho-alpha-D-ribose 1-diphosphate. ATP + D-Ribose 5-phosphate <=> AMP + 5-Phospho-alpha-D-ribose 1-diphosphate (R01049, EC 2.7.6.1). Catalysed by ribose-phosphate pyrophosphokinase: prs (DYGSA30_42290).
- 2-Oxoadipate <=> Glutaryl-CoA. 2-Oxoadipate + CoA + NAD+ <=> Glutaryl-CoA + CO2 + NADH + H+ (R01933, EC 1.2.1.-). Catalysed by dihydrolipoyl dehydrogenase: lpdA, ldp; 2-oxoglutarate dehydrogenase E2 component (dihydrolipoamide succinyltransferase): sucB.
- Malonyl-[acyl-carrier protein] + Hexadecanoyl-[acp] <=> 3-Oxostearoyl-[acp]. Hexadecanoyl-[acp] + Malonyl-[acyl-carrier protein] <=> 3-Oxostearoyl-[acp] + Acyl-carrier protein + CO2 (R07762, EC 2.3.1.179, 2.3.1.41). Catalysed by 3-oxoacyl-[acyl-carrier-protein] synthase I: fabF_1, fabB, DYGSA30_39410; 3-oxoacyl-[acyl-carrier-protein] synthase II: fabF_2, fabF_3.
- 3-Oxostearoyl-[acp] <=> (3R)-3-Hydroxyoctadecanoyl-[acyl-carrier protein]. 3-Oxostearoyl-[acp] + NADPH + H+ <=> (3R)-3-Hydroxyoctadecanoyl-[acyl-carrier protein] + NADP+ (R07763, EC 1.1.1.100). Catalysed by 3-oxoacyl-[acyl-carrier protein] reductase: DYGSA30_06420, DYGSA30_09590, DYGSA30_20940, fabG, DYGSA30_39430, DYGSA30_39750.
- (3R)-3-Hydroxyoctadecanoyl-[acyl-carrier protein] <=> (2E)-Octadecenoyl-[acp]. (3R)-3-Hydroxyoctadecanoyl-[acyl-carrier protein] <=> (2E)-Octadecenoyl-[acp] + H2O (R07764, EC 2.3.1.-, 4.2.1.-). Catalysed by 3-hydroxyacyl-[acyl-carrier-protein] dehydratase: fabZ.
- (2E)-Octadecenoyl-[acp] <=> Octadecanoyl-[acyl-carrier protein]. (2E)-Octadecenoyl-[acp] + NADH + H+ <=> Octadecanoyl-[acyl-carrier protein] + NAD+ (R07765, EC 1.3.1.9). Catalysed by enoyl-[acyl-carrier protein] reductase I: DYGSA30_37870.
- Retinol <=> Retinal. Retinol + NAD+ <=> Retinal + NADH + H+ (R02124, EC 1.1.1.1). Catalysed by S-(hydroxymethyl)glutathione dehydrogenase / alcohol dehydrogenase: DYGSA30_09660, frmA (DYGSA30_11190).
- CoA <=> Acyl-carrier protein. CoA + Apo-[acyl-carrier protein] <=> Adenosine 3',5'-bisphosphate + Acyl-carrier protein (R01625, EC 2.7.8.-). Catalysed by 4'-phosphopantetheinyl transferase: hetI (DYGSA30_07920), DYGSA30_30720, DYGSA30_33280.
- Acyl-carrier protein <=> Pantetheine 4'-phosphate. Acyl-carrier protein + H2O <=> Pantetheine 4'-phosphate + Apo-[acyl-carrier protein] (R01623, EC 3.1.4.14). Catalysed by acyl carrier protein phosphodiesterase: DYGSA30_11060.
- Pantetheine 4'-phosphate <=> Dephospho-CoA. Dephospho-CoA + H2O <=> Pantetheine 4'-phosphate + AMP (R03036, EC 3.6.1.9). Catalysed by nucleoside triphosphate diphosphatase: mazG (DYGSA30_18670).
- Acetoacetyl-CoA <=> Acetoacetate. Succinyl-CoA + Acetoacetate <=> Succinate + Acetoacetyl-CoA (R00410, EC 2.8.3.5). Catalysed by 3-oxoacid CoA-transferase: DYGSA30_18750.
- Acetoacetyl-CoA <=> (S)-3-Hydroxybutanoyl-CoA. (S)-3-Hydroxybutanoyl-CoA + NADP+ <=> Acetoacetyl-CoA + NADPH + H+ (R01976, EC 1.1.1.157). Catalysed by 3-hydroxybutyryl-CoA dehydrogenase: paaH.
- (S)-3-Hydroxybutanoyl-CoA <=> (R)-3-Hydroxybutanoyl-CoA (R03276, EC 5.1.2.3). Catalysed by 3-hydroxyacyl-CoA dehydrogenase / enoyl-CoA hydratase / 3-hydroxybutyryl-CoA epimerase: fadB_2.
- (R)-3-Hydroxybutanoyl-CoA <=> Poly-beta-hydroxybutyrate. n (R)-3-Hydroxybutanoyl-CoA <=> Poly-beta-hydroxybutyrate + n CoA (R04254, EC 2.3.1.304). Catalysed by poly[(R)-3-hydroxyalkanoate] polymerase subunit PhaC: phbC (DYGSA30_27370); poly[(R)-3-hydroxyalkanoate] polymerase subunit PhaE: phaE (DYGSA30_27360).

This pathway is Metabolic pathways - Dyella sp. GSA-30.
KEGG pathway dyg01100
